Linoleic acid metabolism in Salmonella typhimurium (strain 4/74)
Subsystem of Path2Models BMID000000141954, a genome-scale metabolic model of Salmonella typhimurium (strain 4/74). It holds 1 reaction and 1 gene.
The model assigns no subsystems; reactions are grouped by the KEGG pathway of their KEGG reaction, so a group may be only a fragment of its pathway. Arrows are two-way because the pipeline did not curate directions.

- linoleate + 1-acylglycerophosphocholine <=> a 1,2-diacyl-sn-glycero-3-phosphocholine + H2O in the intracellular. Phosphatidylcholine 2-acylhydrolase (EC 3.1.1.4), encoded by STM474_4135. KEGG R07064.